One subsystem of Pseudomonas_aeruginosa_M37351_SEED_model (liaochen1988/Source_code_for_Pseudomonas_Metabolomics_Paper), a genome-scale metabolic model of Pseudomonas aeruginosa: 6 reactions and 11 genes.
The model file names no subsystems; reactions are grouped by the subsystem or pathway that their identifiers have in BiGG, VMH, KEGG or MetaCyc, so a group may be only a fragment of its pathway.

1. 1D myo Inositol 1 phosphate phosphohydrolase, EC 3.1.3.25
   H2O + Inositol 1-phosphate → Phosphate + L-Inositol  (cytosol_0)
   Genes: fig|287.6623.peg.5320

2. 1-phosphatidyl-1D-myo-inositol-3,4-bisphosphate 4-phosphohydrolase, EC 3.1.3.66
   H2O + 1-Phosphatidyl-1D-myo-inositol 3,4-bisphosphate ⇌ Phosphate + H+ + 1-Phosphatidyl-1D-myo-inositol 3-phosphate  (cytosol_0)
   Genes: fig|287.6623.peg.6151

3. D-myo-Inositol-3,4-bisphosphate 4-phosphohydrolase, EC 3.1.3.66
   H2O + Inositol 3,4-bisphosphate ⇌ Phosphate + 2 H+ + Inositol 3-phosphate  (cytosol_0)
   Genes: fig|287.6623.peg.6151

4. myo inositol hexakisphosphate 4 phosphohydrolase, EC 3.1.3.26, 3.1.3.62
   H2O + Phytate ⇌ Phosphate + H+ + Inositol 1,2,3,5,6-pentakisphosphate  (cytosol_0)
   Genes: fig|287.6623.peg.2040 or fig|287.6623.peg.4706 or fig|287.6623.peg.6274 or fig|287.6623.peg.5924 or fig|287.6623.peg.426 or fig|287.6623.peg.2098 or fig|287.6623.peg.6539 or fig|287.6623.peg.2768

5. 1D myo Inositol 4 phosphate phosphohydrolase, EC 3.1.3.25
   H2O + Inositol 4-phosphate → Phosphate + L-Inositol  (cytosol_0)
   Genes: fig|287.6623.peg.5320

6. ATP:1D-myo-inositol-1,4,5-trisphosphate 3-phosphotransferase, EC 2.7.1.127
   ATP + Ins(1,4,5)P3 ⇌ ADP + Inositol 1,3,4,5-tetrakisphosphate  (cytosol_0)
   Genes: fig|287.6623.peg.4399

Genes: fig|287.6623.peg.5320, fig|287.6623.peg.6151, fig|287.6623.peg.2040, fig|287.6623.peg.4706, fig|287.6623.peg.6274, fig|287.6623.peg.5924, fig|287.6623.peg.426, fig|287.6623.peg.2098, fig|287.6623.peg.6539, fig|287.6623.peg.2768, fig|287.6623.peg.4399

Subsystem: Inositol phosphate metabolism